Galactose metabolism in Dorea formicigenerans ATCC 27755
Subsystem of Dorea formicigenerans ATCC 27755 (cgj-tang/MAMBO_MCMC_run), a genome-scale metabolic model of Dorea formicigenerans ATCC 27755. It holds 3 reactions and 3 genes.
The model file names no subsystems; reactions are grouped by the subsystem or pathway that their identifiers have in BiGG, VMH, KEGG or MetaCyc, so a group may be only a fragment of its pathway.

1. galactose-6-phosphate isomerase, EC 5.3.1.26
   6-Phospho-D-galactose <-> D-Tagatose 6-phosphate  (cytosol)
   Genes: g.1356.peg.23 [g108]

2. galactokinase, EC 2.7.1.6
   ATP + D-Galactose -> ADP + (2R,3R,4S,5R,6R)-3,4,5-trihydroxy-6-(hydroxymethyl)oxan-2-yl phosphate + H+  (cytosol)
   Genes: g.1356.peg.946 [g305]

3. galactose-1-phosphate uridylyltransferase, EC 2.7.7.12
   (2R,3R,4S,5R,6R)-3,4,5-trihydroxy-6-(hydroxymethyl)oxan-2-yl phosphate + H+ + UTP <-> Diphosphate + UDP-D-galactose(2-)  (cytosol)
   Genes: g.1356.peg.827 [g307]

Genes: g.1356.peg.23, g.1356.peg.946, g.1356.peg.827